PlantCoreMetabolism v1.3.0 (cropsinsilico/tissue-specific-FBA-models): Calvin-Benson-Basshamcycle
Organism: an organism or community that the file does not name
18 reactions and 78 genes.

reaction | equation | compartment | EC | gene rule | PMID
F16ALDOLASE-RXN:Fructose-bisphosphate aldolase | FRUCTOSE-16-DIPHOSPHATE ⇌ Glyceraldehyde3-phosphate + DIHYDROXY-ACETONE-PHOSPHATE | plastid | 4.1.2.13 | Glyma.11G111100 or Glyma.14G010900 or Glyma.04G008300 or Glyma.13G151800 or Glyma.12G153000 or Glyma.10G268500 or Glyma.03G191500 or Glyma.10G066700 or Glyma.11G111400 or Glyma.02G303000 or Glyma.14G189400 or Glyma.12G037400 or Glyma.02G222400 or Glyma.07G103000 or Glyma.20G122500 | -
TRIOSEPISOMERIZATION-RXN:Triosephosphate isomerase | Glyceraldehyde3-phosphate ⇌ DIHYDROXY-ACETONE-PHOSPHATE | plastid | 5.3.1.1 | Glyma.15G038100 or Glyma.13G336200 or Glyma.13G146200 or Glyma.03G185800 or Glyma.10G059500 or Glyma.19G186000 | -
SEDOBISALDOL-RXN:NIL | DIHYDROXY-ACETONE-PHOSPHATE + ERYTHROSE-4P → D-SEDOHEPTULOSE-1-7-P2 | plastid | 4.1.2.- | - | -
SEDOHEPTULOSE-BISPHOSPHATASE-RXN:Sedoheptulose-bisphosphatase | D-SEDOHEPTULOSE-1-7-P2 + H2O → Pi + D-SEDOHEPTULOSE-7-P | plastid | 3.1.3.37 | Glyma.18G030400 or Glyma.11G227100 or Glyma.11G226900 | -
1TRANSKETO-RXN:Transketolase | D-SEDOHEPTULOSE-7-P + Glyceraldehyde3-phosphate ⇌ RIBOSE_5P + XYLULOSE-5-PHOSPHATE | plastid | 2.2.1.1 | Glyma.03G027500 or Glyma.10G293500 or Glyma.20G243500 or Glyma.11G118700 or Glyma.01G120200 | -
RIB5PISOM-RXN:Ribose 5-phosphate epimerase | RIBOSE_5P ⇌ RIBULOSE-5P | plastid | 5.3.1.6 | Glyma.03G246300 or Glyma.15G136200 or Glyma.09G030500 or Glyma.08G214700 or Glyma.19G243000 or Glyma.10G265400 or Glyma.20G125200 or Glyma.19G243800 | -
RIBULP3EPIM-RXN:ribulose phosphate 3-epimerase | RIBULOSE-5P ⇌ XYLULOSE-5-PHOSPHATE | plastid | 5.1.3.1 | Glyma.19G088400 or Glyma.05G025300 or Glyma.17G101700 or Glyma.16G059000 | -
2TRANSKETO-RXN:Transketolase | XYLULOSE-5-PHOSPHATE + ERYTHROSE-4P ⇌ FRUCTOSE-6P + Glyceraldehyde3-phosphate | plastid | 2.2.1.1 | - | -
PHOSPHORIBULOKINASE-RXN:Phosphoribulokinase | 0.9 ATP + RIBULOSE-5P + 0.1 aATP → 0.2 aADP + 0.9 H+ + 0.8 ADP + D-RIBULOSE-15-P2 | plastid | 2.7.1.19 | Glyma.09G210900 or Glyma.01G010200 | -
RIBULOSE-BISPHOSPHATE-CARBOXYLASE-RXN:Ribulose-bisphosphate carboxylase | H2O + D-RIBULOSE-15-P2 + CARBON-DIOXIDE → 2 3-Phosphoglycerate + 2 H+ | plastid | 4.1.1.39 | Glyma.13G046200 or Glyma.18G182300 or Glyma.14G089500 or Glyma.19G046600 or Glyma.19G046800 or Glyma.19G046900 or Glyma.18G296900 or Glyma.12G061600 or Glyma.13G097100 or Glyma.19G047000 or Glyma.18G182200 or Glyma.08G365300 | -
PHOSGLYPHOS-RXN:Phosphoglycerate kinase | 3-Phosphoglycerate + 0.9 ATP + 0.1 aATP + 0.1 H+ ⇌ 0.2 aADP + 0.8 ADP + 1,3-Bisphospho-D-glycerate | plastid | 2.7.2.3 | Glyma.08G165500 or Glyma.15G262100 or Glyma.13G045400 or Glyma.08G165400 or Glyma.15G261900 or Glyma.19G049700 | -
1.2.1.13-RXN:Glyceraldehyde-3-phosphate dehydrogenase (NADP+) (phosphorylating) | NADPH + H+ + 1,3-Bisphospho-D-glycerate → NADP + Pi + Glyceraldehyde3-phosphate | plastid | 1.2.1.13 | Glyma.01G051800 or Glyma.06G015900 or Glyma.04G015900 or Glyma.16G044900 or Glyma.19G106800 or Glyma.12G161000 or Glyma.16G150200 or Glyma.02G068800 | -
F16ALDOLASE-RXN:Fructose-bisphosphate aldolase | FRUCTOSE-16-DIPHOSPHATE ⇌ Glyceraldehyde3-phosphate + DIHYDROXY-ACETONE-PHOSPHATE | cytoplasm | 4.1.2.13 | Glyma.11G111100 or Glyma.14G010900 or Glyma.04G008300 or Glyma.13G151800 or Glyma.12G153000 or Glyma.10G268500 or Glyma.03G191500 or Glyma.10G066700 or Glyma.11G111400 or Glyma.02G303000 or Glyma.14G189400 or Glyma.12G037400 or Glyma.02G222400 or Glyma.07G103000 or Glyma.20G122500 | -
TRIOSEPISOMERIZATION-RXN:Triosephosphate isomerase | Glyceraldehyde3-phosphate ⇌ DIHYDROXY-ACETONE-PHOSPHATE | cytoplasm | 5.3.1.1 | Glyma.15G038100 or Glyma.13G336200 or Glyma.13G146200 or Glyma.03G185800 or Glyma.10G059500 or Glyma.19G186000 | -
RIBULP3EPIM-RXN:ribulose phosphate 3-epimerase | RIBULOSE-5P ⇌ XYLULOSE-5-PHOSPHATE | cytoplasm | 5.1.3.1 | Glyma.19G088400 or Glyma.05G025300 or Glyma.17G101700 or Glyma.16G059000 | -
F16BDEPHOS-RXN:Fructose-bisphosphatase | FRUCTOSE-16-DIPHOSPHATE + H2O + 0.3 H+ → 0.7 Pi + 0.3 aPi + FRUCTOSE-6P | cytoplasm | 3.1.3.11 | Glyma.15G050100 or Glyma.08G182300 or Glyma.20G166400 or Glyma.07G182300 or Glyma.07G142700 or Glyma.10G225400 or Glyma.18G193600 or Glyma.16G168000 or Glyma.08G067500 | -
F16BDEPHOS-RXN:Fructose-bisphosphatase | FRUCTOSE-16-DIPHOSPHATE + H2O → FRUCTOSE-6P + Pi | plastid | 3.1.3.11 | Glyma.15G050100 or Glyma.08G182300 or Glyma.20G166400 or Glyma.07G182300 or Glyma.07G142700 or Glyma.10G225400 or Glyma.18G193600 or Glyma.16G168000 or Glyma.08G067500 | -
PHOSGLYPHOS-RXN:Phosphoglycerate kinase | 0.65 ATP + 0.15 H+ + 3-Phosphoglycerate + 0.35 aATP ⇌ 0.5 ADP + 1,3-Bisphospho-D-glycerate + 0.5 aADP | cytoplasm | 2.7.2.3 | Glyma.08G165500 or Glyma.15G262100 or Glyma.13G045400 or Glyma.08G165400 or Glyma.15G261900 or Glyma.19G049700 | -

Genes: Glyma.11G111100, Glyma.14G010900, Glyma.04G008300, Glyma.13G151800, Glyma.12G153000, Glyma.10G268500, Glyma.03G191500, Glyma.10G066700, Glyma.11G111400, Glyma.02G303000, Glyma.14G189400, Glyma.12G037400, Glyma.02G222400, Glyma.07G103000, Glyma.20G122500, Glyma.13G046200, Glyma.18G182300, Glyma.14G089500, Glyma.19G046600, Glyma.19G046800, Glyma.19G046900, Glyma.18G296900, Glyma.12G061600, Glyma.13G097100, Glyma.19G047000, Glyma.18G182200, Glyma.08G365300, Glyma.03G027500, Glyma.10G293500, Glyma.20G243500, Glyma.11G118700, Glyma.01G120200, Glyma.01G051800, Glyma.06G015900, Glyma.04G015900, Glyma.16G044900, Glyma.19G106800, Glyma.12G161000, Glyma.16G150200, Glyma.02G068800, Glyma.19G088400, Glyma.05G025300, Glyma.17G101700, Glyma.16G059000, Glyma.15G038100, Glyma.13G336200, Glyma.13G146200, Glyma.03G185800, Glyma.10G059500, Glyma.19G186000, Glyma.15G050100, Glyma.08G182300, Glyma.20G166400, Glyma.07G182300, Glyma.07G142700, Glyma.10G225400, Glyma.18G193600, Glyma.16G168000, Glyma.08G067500, Glyma.18G030400, Glyma.11G227100, Glyma.11G226900, Glyma.09G210900, Glyma.01G010200, Glyma.03G246300, Glyma.15G136200, Glyma.09G030500, Glyma.08G214700, Glyma.19G243000, Glyma.10G265400, Glyma.20G125200, Glyma.19G243800, Glyma.08G165500, Glyma.15G262100, Glyma.13G045400, Glyma.08G165400, Glyma.15G261900, Glyma.19G049700